One subsystem of PlantCoreMetabolism v2.0.0 (sshameer/Sorghum), a genome-scale metabolic model of an organism or community that the file does not name: 5 reactions.

reaction | equation | compartment | EC | gene rule | PMID
PHOSPHOGLUCMUT-RXN:|Phosphoglucomutase| | GLC-1-P <=> GLC-6-P | plastid | 5.4.2.2 | - | -
PHOSPHOGLUCMUT-RXN:|Phosphoglucomutase| | GLC-1-P <=> GLC-6-P | cytoplasm | 5.4.2.2 | - | -
GLUC1PURIDYLTRANS-RXN:UTP--glucose-1-phosphate uridylyltransferase | 0.5 UTP + GLC-1-P + 0.5 aUTP <=> 0.35 aPPI + 0.65 PPi + 0.15 H+ + UDP_GLUCOSE | cytoplasm | 2.7.7.9 | - | -
SUCROSE-PHOSPHATE-SYNTHASE-RXN:Sucrose-phosphate synthase | UDP_GLUCOSE + 0.5 H+ + FRUCTOSE-6P => SUCROSE-6P + 0.5 aUDP + 0.5 UDP | cytoplasm | 2.4.1.14 | - | -
SUCROSE-PHOSPHATASE-RXN:Sucrose-phosphatase | SUCROSE-6P + H2O + 0.3 H+ => 0.3 aPi + Sucrose + 0.7 Pi | cytoplasm | 3.1.3.24 | - | -

Subsystem: sucrosebiosynthesis